One subsystem of AGORA2 Bacillus cereus MC118, a genome-scale metabolic model of Bacillus cereus MC118, version 2.01: 6 reactions and 11 genes.

- CDP-3,6-dideoxy-D-glucose ⇌ CDP-3,6-dideoxy-D-mannose in the cytosol. CDP-3,6-dideoxy-D-glucose 2-epimerase, encoded by WP_002159866.1 or II1_RS12740.
- ADP + D-Glucose 1-phosphate + H+ ⇌ ADP alpha-D-glucoside(2-) + phosphate in the cytosol. ADP:glucose-1-phosphate adenylyltransferase, encoded by WP_002158655.1.
- dTTP + D-Glucose 1-phosphate + H+ → dTDP-glucose(2-) + Diphosphate in the cytosol. Glucose-1-Phosphate Thymidylyltransferase (EC 2.7.7.24), encoded by II1_RS12360.
- dTDP-glucose(2-) → dTDP-4-dehydro-6-deoxy-alpha-D-glucose(2-) + H2O in the cytosol. DTDPglucose 4, 6-Dehydratase (EC 4.2.1.46), encoded by II1_RS08180 or WP_002158871.1 or II1_RS12370.
- ADP + H+ + alpha-D-Ribose 5-phosphate ⇌ ADPribose + phosphate in the cytosol. ADP:D-ribose-5-phosphate adenylyltransferase, encoded by II1_RS10375 or WP_002159801.1.
- ATP + alpha-D-Ribose 5-phosphate ⇌ ADP + H+ + D-Ribose 1,5-bisphosphate in the cytosol. ATP:D-ribose-5-phosphate 1-phosphotransferase, encoded by WP_002016305.1 or II1_RS05995.

Genes: WP_002159866.1, II1_RS12740, WP_002158655.1, II1_RS12360, II1_RS10375, WP_002159801.1, WP_002016305.1, II1_RS05995, II1_RS08180, WP_002158871.1, II1_RS12370

Subsystem: Nucleotide sugar metabolism